Cardiolipin Biosynthesis CL(i-15:0/18:2(9Z,11Z)/i-19:0/i-24:0) (SMP0242447, PW244199)

Organism: Homo sapiens
Category: Metabolite Pathway / Metabolic

Description
Cardiolipin (CL) is an important component of the inner mitochondrial membrane where it constitutes about 20% of the total lipid composition. It is essential for the optimal function of numerous enzymes that are involved in mitochondrial energy metabolism (Wikipedia). Cardiolipin biosynthesis occurs mainly in the mitochondria, but there also exists an alternative synthesis route for CDP-diacylglycerol that takes place in the endoplasmic reticulum. This second route may supplement this pathway. All membrane-localized enzymes are coloured dark green in the image. First, dihydroxyacetone phosphate (or glycerone phosphate) from glycolysis is used by the cytosolic enzyme glycerol-3-phosphate dehydrogenase [NAD(+)] to synthesize sn-glycerol 3-phosphate. Second, the mitochondrial outer membrane enzyme glycerol-3-phosphate acyltransferase esterifies an acyl-group to the sn-1 position of sn-glycerol 3-phosphate to form 1-acyl-sn-glycerol 3-phosphate (lysophosphatidic acid or LPA). Third, the enzyme 1-acyl-sn-glycerol-3-phosphate acyltransferase converts LPA into phosphatidic acid (PA or 1,2-diacyl-sn-glycerol 3-phosphate) by esterifying an acyl-group to the sn-2 position of the glycerol backbone. PA is then transferred to the inner mitochondrial membrane to continue cardiolipin synthesis. Fourth, magnesium-dependent phosphatidate cytidylyltransferase catalyzes the conversion of PA into CDP-diacylglycerol. Fifth, CDP-diacylglycerol--glycerol-3-phosphate 3-phosphatidyltransferase synthesizes phosphatidylglycerophosphate (PGP). Sixth, phosphatidylglycerophosphatase and protein-tyrosine phosphatase dephosphorylates PGP to form phosphatidylglycerol (PG). Last, cardiolipin synthase catalyzes the synthesis of cardiolipin by transferring a phosphatidyl group from a second CDP-diacylglycerol to PG. It requires a divalent metal cation cofactor.

Proteins
Glycerol-3-phosphate dehydrogenase [NAD(+)], cytoplasmic (GPD1, P21695); 1-Acyl-sn-glycerol-3-phosphate acyltransferase epsilon (AGPAT5, Q9NUQ2); Phosphatidate cytidylyltransferase 2 (CDS2, O95674); CDP-diacylglycerol--glycerol-3-phosphate 3-phosphatidyltransferase, mitochondrial (PGS1, Q32NB8); Phosphatidylglycerophosphatase and protein-tyrosine phosphatase 1 (PTPMT1, Q8WUK0); Cardiolipin synthase (CRLS1, Q9UJA2); Glycerol-3-phosphate acyltransferase

Genes in the diagram
GPAM

Metabolites
(9Z,11Z)-Octadecadienoyl-CoA; CDP-DG(i-15:0/18:2(9Z,11Z)); CDP-DG(i-19:0/i-24:0); Coenzyme A; Cytidine monophosphate; Cytidine triphosphate; Dihydroxyacetone phosphate; Glycerol 3-phosphate; Hydrogen Ion; Isopentadecanoyl-CoA; LysoPA(i-15:0/0:0); NAD; NADH; PG(16:0/16:0); Phosphate; Pyrophosphate; Water

Reactions among these elements
1. Dihydroxyacetone phosphate + NADH => Glycerol 3-phosphate + NAD; catalysed by Glycerol-3-phosphate dehydrogenase [NAD(+)], cytoplasmic (GPD1)
2. Isopentadecanoyl-CoA + Glycerol 3-phosphate => Coenzyme A + LysoPA(i-15:0/0:0); catalysed by Glycerol-3-phosphate acyltransferase

References
PMID 16678169, PMID 21173190, PMID 22409430, PMID 18238778, PMID 24549054, PMID 7772607, PMID 14702039, PMID 17974005